Monobactam biosynthesis - Sporosarcina sp. P37
KEGG pathway spop00261
Organism: Sporosarcina sp. P37 (Prokaryotes > Bacteria > Bacilli > Sporosarcina)
Genes are placed on KEGG's reference pathway by orthology. The organism may not use every step.
Class: Metabolism > Biosynthesis of other secondary metabolites

Monobactams are beta-lactam antibiotics containing a monocyclic beta-lactam nucleus, which is structurally different from penicillin and cephalosporin core structures with another fused ring. This diagram shows biosynthesis of nocardicin A, a naturally occurring monobactam, via the pentapeptide formed by condensation of L-4-hydroxyphenylglycine (L-pHPG), L-arginine and L-serine. Other naturally occurring monobactams are also shown but the biosynthetic pathway is not yet fully characterized. Sulfazecin and other 3-aminomonobactamic acid derivatives are derived from serine or threonine, and tabtoxinine-beta-lactam is a phytotoxin. Aztreonam, a synthetic monobactam originally isolated as SQ 26,180 from Chromobacterium violaceum, is the first clinically used monobactam.

Reactions
L-Aspartate => 4-Phospho-L-aspartate. ATP + L-Aspartate <=> ADP + 4-Phospho-L-aspartate (R00480, EC 2.7.2.4). Catalysed by aspartate kinase: SporoP37_14050, SporoP37_09705.
Sulfate => Adenylyl sulfate. ATP + Sulfate <=> Diphosphate + Adenylyl sulfate (R00529, EC 2.7.7.4). Catalysed by sulfate adenylyltransferase: SporoP37_05915.
Pyruvate + L-Aspartate 4-semialdehyde => (2S,4S)-4-Hydroxy-2,3,4,5-tetrahydrodipicolinate. L-Aspartate 4-semialdehyde + Pyruvate <=> (2S,4S)-4-Hydroxy-2,3,4,5-tetrahydrodipicolinate + H2O (R10147, EC 4.3.3.7). Catalysed by 4-hydroxy-tetrahydrodipicolinate synthase: SporoP37_09295, SporoP37_12425, SporoP37_14870.
(2S,4S)-4-Hydroxy-2,3,4,5-tetrahydrodipicolinate => 2,3,4,5-Tetrahydrodipicolinate. 2,3,4,5-Tetrahydrodipicolinate + NAD+ + H2O <=> (2S,4S)-4-Hydroxy-2,3,4,5-tetrahydrodipicolinate + NADH + H+ (R04198, EC 1.17.1.8). Catalysed by 4-hydroxy-tetrahydrodipicolinate reductase: SporoP37_15545.
(2S,4S)-4-Hydroxy-2,3,4,5-tetrahydrodipicolinate => 2,3,4,5-Tetrahydrodipicolinate. 2,3,4,5-Tetrahydrodipicolinate + NADP+ + H2O <=> (2S,4S)-4-Hydroxy-2,3,4,5-tetrahydrodipicolinate + NADPH + H+ (R04199, EC 1.17.1.8). Catalysed by 4-hydroxy-tetrahydrodipicolinate reductase: SporoP37_15545.

Other genes on the map
SporoP37_14865: aspartate-semialdehyde dehydrogenase [K00133; EC 1.2.1.11]
